One subsystem of Path2Models BMID000000142106, a genome-scale metabolic model of Lawsonia intracellularis N343: 3 reactions and 2 genes.
The model assigns no subsystems; reactions are grouped by the KEGG pathway of their KEGG reaction, so a group may be only a fragment of its pathway. Arrows are two-way because the pipeline did not curate directions.

- (6R)-5,10-methylenetetrahydrofolate + H2O + glycine <=> L-serine + (6S)-5,6,7,8-tetrahydrofolate in the intracellular. 5,10-Methylenetetrahydrofolate:glycine hydroxymethyltransferase (EC 2.1.2.1), encoded by glyA [LAW_00159]. KEGG R00945.
- H(+) + diphosphate(3-) + AMP + L-asparagine zwitterion <=> NH4(+) + ATP + L-aspartate(1-) in the intracellular. L-aspartate:ammonia ligase (AMP-forming) (EC 6.3.1.1, 6.3.5.4), encoded by asnB [LAW_20008]. KEGG R00483.
- NH4(+) + L-aspartate(1-) <=> L-asparagine zwitterion + H2O in the intracellular. L-Asparagine amidohydrolase (EC 3.5.1.1, 3.5.1.38, 3.5.5.4), encoded by asnB [LAW_20008]. KEGG R00485.

Subsystem: Cyanoamino acid metabolism